One subsystem of ecModel_batch (SysBioChalmers/EnzymeConstrained_humanModels), a genome-scale metabolic model of Homo sapiens: 425 reactions and 3 genes (part 1 of 2).

1. HMR_0160
   L-carnitine [cytosol] + O-butanoylcarnitine [mitochondria] -> L-carnitine [mitochondria] + O-butanoylcarnitine [cytosol]
   Genes: SLC25A20

2. HMR_0162
   L-carnitine [mitochondria] + L-octanoylcarnitine [cytosol] -> L-carnitine [cytosol] + L-octanoylcarnitine [mitochondria]
   Genes: SLC25A20

3. HMR_2596
   L-carnitine [cytosol] + O-propanoylcarnitine [mitochondria] -> L-carnitine [mitochondria] + O-propanoylcarnitine [cytosol]
   Genes: SLC25A20

4. HMR_2592
   L-carnitine [mitochondria] + O-acetylcarnitine [cytosol] -> L-carnitine [cytosol] + O-acetylcarnitine [mitochondria]
   Genes: SLC25A20

5. HMR 2603
   dodecanoylcarnitine [mitochondria] + L-carnitine [cytosol] -> dodecanoylcarnitine [cytosol] + L-carnitine [mitochondria]
   Genes: SLC25A20

6. (reversible)
   dodecanoylcarnitine [cytosol] + L-carnitine [mitochondria] -> dodecanoylcarnitine [mitochondria] + L-carnitine [cytosol]
   Genes: SLC25A20

7. (arm)
   CoA + dodecanoylcarnitine -> pmet_HMR_2604  (mitochondria)
   Genes: CRAT or CPT2

8. (No1)
   7.215e-06 prot_P43155 [extracellular] + pmet_HMR_2604 [mitochondria] -> lauroyl-CoA [mitochondria] + L-carnitine [mitochondria]
   Genes: CRAT

9. (reversible) (arm)
   lauroyl-CoA + L-carnitine -> pmet_HMR_2604_REV  (mitochondria)
   Genes: CRAT or CPT2

10. (reversible) (No1)
   7.215e-06 prot_P43155 [extracellular] + pmet_HMR_2604_REV [mitochondria] -> CoA [mitochondria] + dodecanoylcarnitine [mitochondria]
   Genes: CRAT

11. (reversible) (No2)
   0.0057438 prot_P23786 [extracellular] + pmet_HMR_2604_REV [mitochondria] -> CoA [mitochondria] + dodecanoylcarnitine [mitochondria]
   Genes: CPT2

12. HMR_2600
   L-carnitine [mitochondria] + malonyl-carnitin [cytosol] -> L-carnitine [cytosol] + malonyl-carnitin [mitochondria]
   Genes: SLC25A20

13. HMR_2606
   L-carnitine [cytosol] + tridecanoylcarnitine [mitochondria] -> L-carnitine [mitochondria] + tridecanoylcarnitine [cytosol]
   Genes: SLC25A20

14. HMR 2667
   (9E)-octadecenoylcarnitine [cytosol] + L-carnitine [mitochondria] -> (9E)-octadecenoylcarnitine [mitochondria] + L-carnitine [cytosol]
   Genes: SLC25A20

15. (reversible)
   (9E)-octadecenoylcarnitine [mitochondria] + L-carnitine [cytosol] -> (9E)-octadecenoylcarnitine [cytosol] + L-carnitine [mitochondria]
   Genes: SLC25A20

16. HMR 2673
   (6Z,9Z)-octadecadienoylcarnitine [cytosol] + L-carnitine [mitochondria] -> (6Z,9Z)-octadecadienoylcarnitine [mitochondria] + L-carnitine [cytosol]
   Genes: SLC25A20

17. (reversible)
   (6Z,9Z)-octadecadienoylcarnitine [mitochondria] + L-carnitine [cytosol] -> (6Z,9Z)-octadecadienoylcarnitine [cytosol] + L-carnitine [mitochondria]
   Genes: SLC25A20

18. HMR 2691
   (8Z,11Z)-eicosadienoylcarnitine [cytosol] + L-carnitine [mitochondria] -> (8Z,11Z)-eicosadienoylcarnitine [mitochondria] + L-carnitine [cytosol]
   Genes: SLC25A20

19. (reversible)
   (8Z,11Z)-eicosadienoylcarnitine [mitochondria] + L-carnitine [cytosol] -> (8Z,11Z)-eicosadienoylcarnitine [cytosol] + L-carnitine [mitochondria]
   Genes: SLC25A20

20. HMR 2695
   (5Z,8Z,11Z)-eicosatrienoylcarnitine [cytosol] + L-carnitine [mitochondria] -> (5Z,8Z,11Z)-eicosatrienoylcarnitine [mitochondria] + L-carnitine [cytosol]
   Genes: SLC25A20

21. (reversible)
   (5Z,8Z,11Z)-eicosatrienoylcarnitine [mitochondria] + L-carnitine [cytosol] -> (5Z,8Z,11Z)-eicosatrienoylcarnitine [cytosol] + L-carnitine [mitochondria]
   Genes: SLC25A20

22. HMR 2715
   (6Z,9Z,12Z,15Z)-octadecatetraenoylcarnitine [cytosol] + L-carnitine [mitochondria] -> (6Z,9Z,12Z,15Z)-octadecatetraenoylcarnitine [mitochondria] + L-carnitine [cytosol]
   Genes: SLC25A20

23. (reversible)
   (6Z,9Z,12Z,15Z)-octadecatetraenoylcarnitine [mitochondria] + L-carnitine [cytosol] -> (6Z,9Z,12Z,15Z)-octadecatetraenoylcarnitine [cytosol] + L-carnitine [mitochondria]
   Genes: SLC25A20

24. HMR 2718
   (8Z,11Z,14Z,17Z)-eicosatetraenoylcarnitine [cytosol] + L-carnitine [mitochondria] -> (8Z,11Z,14Z,17Z)-eicosatetraenoylcarnitine [mitochondria] + L-carnitine [cytosol]
   Genes: SLC25A20

25. (reversible)
   (8Z,11Z,14Z,17Z)-eicosatetraenoylcarnitine [mitochondria] + L-carnitine [cytosol] -> (8Z,11Z,14Z,17Z)-eicosatetraenoylcarnitine [cytosol] + L-carnitine [mitochondria]
   Genes: SLC25A20

26. HMR 2722
   (5Z,8Z,11Z,14Z,17Z)-eicosapentaenoylcarnitine [cytosol] + L-carnitine [mitochondria] -> (5Z,8Z,11Z,14Z,17Z)-eicosapentaenoylcarnitine [mitochondria] + L-carnitine [cytosol]
   Genes: SLC25A20

27. (reversible)
   (5Z,8Z,11Z,14Z,17Z)-eicosapentaenoylcarnitine [mitochondria] + L-carnitine [cytosol] -> (5Z,8Z,11Z,14Z,17Z)-eicosapentaenoylcarnitine [cytosol] + L-carnitine [mitochondria]
   Genes: SLC25A20

28. HMR 2727
   (7Z,10Z,13Z,16Z,19Z)-docosapentaenoylcarnitine [cytosol] + L-carnitine [mitochondria] -> (7Z,10Z,13Z,16Z,19Z)-docosapentaenoylcarnitine [mitochondria] + L-carnitine [cytosol]
   Genes: SLC25A20

29. (reversible)
   (7Z,10Z,13Z,16Z,19Z)-docosapentaenoylcarnitine [mitochondria] + L-carnitine [cytosol] -> (7Z,10Z,13Z,16Z,19Z)-docosapentaenoylcarnitine [cytosol] + L-carnitine [mitochondria]
   Genes: SLC25A20

30. HMR 2734
   (11Z,14Z,17Z)-eicosatrienoylcarnitine [cytosol] + L-carnitine [mitochondria] -> (11Z,14Z,17Z)-eicosatrienoylcarnitine [mitochondria] + L-carnitine [cytosol]
   Genes: SLC25A20

31. (reversible)
   (11Z,14Z,17Z)-eicosatrienoylcarnitine [mitochondria] + L-carnitine [cytosol] -> (11Z,14Z,17Z)-eicosatrienoylcarnitine [cytosol] + L-carnitine [mitochondria]
   Genes: SLC25A20

32. HMR 2737
   13,16,19-docosatrienoylcarnitine [cytosol] + L-carnitine [mitochondria] -> 13,16,19-docosatrienoylcarnitine [mitochondria] + L-carnitine [cytosol]
   Genes: SLC25A20

33. (reversible)
   13,16,19-docosatrienoylcarnitine [mitochondria] + L-carnitine [cytosol] -> 13,16,19-docosatrienoylcarnitine [cytosol] + L-carnitine [mitochondria]
   Genes: SLC25A20

34. HMR 2740
   10,13,16,19-docosatetraenoylcarnitine [cytosol] + L-carnitine [mitochondria] -> 10,13,16,19-docosatetraenoylcarnitine [mitochondria] + L-carnitine [cytosol]
   Genes: SLC25A20

35. (reversible)
   10,13,16,19-docosatetraenoylcarnitine [mitochondria] + L-carnitine [cytosol] -> 10,13,16,19-docosatetraenoylcarnitine [cytosol] + L-carnitine [mitochondria]
   Genes: SLC25A20

36. HMR 2764
   (4Z,7Z,10Z,13Z,16Z)-docosapentaenoylcarnitine [cytosol] + L-carnitine [mitochondria] -> (4Z,7Z,10Z,13Z,16Z)-docosapentaenoylcarnitine [mitochondria] + L-carnitine [cytosol]
   Genes: SLC25A20

37. (reversible)
   (4Z,7Z,10Z,13Z,16Z)-docosapentaenoylcarnitine [mitochondria] + L-carnitine [cytosol] -> (4Z,7Z,10Z,13Z,16Z)-docosapentaenoylcarnitine [cytosol] + L-carnitine [mitochondria]
   Genes: SLC25A20

38. HMR 2772
   (13Z,16Z)-docosadienoylcarnitine [cytosol] + L-carnitine [mitochondria] -> (13Z,16Z)-docosadienoylcarnitine [mitochondria] + L-carnitine [cytosol]
   Genes: SLC25A20

39. (reversible)
   (13Z,16Z)-docosadienoylcarnitine [mitochondria] + L-carnitine [cytosol] -> (13Z,16Z)-docosadienoylcarnitine [cytosol] + L-carnitine [mitochondria]
   Genes: SLC25A20

40. HMR 2775
   10,13,16-docosatrienoylcarnitine [cytosol] + L-carnitine [mitochondria] -> 10,13,16-docosatrienoylcarnitine [mitochondria] + L-carnitine [cytosol]
   Genes: SLC25A20

41. (reversible)
   10,13,16-docosatrienoylcarnitine [mitochondria] + L-carnitine [cytosol] -> 10,13,16-docosatrienoylcarnitine [cytosol] + L-carnitine [mitochondria]
   Genes: SLC25A20

42. HMR_3519
   4(R),8-dimethyl-nonanoyl-CoA + L-carnitine -> 4,8-dimethylnonanoylcarnitine + CoA  (mitochondria)

43. (reversible)
   4,8-dimethylnonanoylcarnitine + CoA -> 4(R),8-dimethyl-nonanoyl-CoA + L-carnitine  (mitochondria)

44. HMR 3520
   4,8-dimethylnonanoylcarnitine [cytosol] + L-carnitine [mitochondria] -> 4,8-dimethylnonanoylcarnitine [mitochondria] + L-carnitine [cytosol]

45. (reversible)
   4,8-dimethylnonanoylcarnitine [mitochondria] + L-carnitine [cytosol] -> 4,8-dimethylnonanoylcarnitine [cytosol] + L-carnitine [mitochondria]

46. (reversible)
   L-carnitine [mitochondria] + O-butanoylcarnitine [cytosol] -> L-carnitine [cytosol] + O-butanoylcarnitine [mitochondria]
   Genes: SLC25A20

47. HMR 2609
   L-carnitine [cytosol] + tetradecanoylcarnitine [mitochondria] -> L-carnitine [mitochondria] + tetradecanoylcarnitine [cytosol]
   Genes: SLC25A20

48. (reversible)
   L-carnitine [mitochondria] + O-propanoylcarnitine [cytosol] -> L-carnitine [cytosol] + O-propanoylcarnitine [mitochondria]
   Genes: SLC25A20

49. HMR_2612
   L-carnitine [cytosol] + tetradecenoylcarnitine(5) [mitochondria] -> L-carnitine [mitochondria] + tetradecenoylcarnitine(5) [cytosol]
   Genes: SLC25A20

50. (reversible)
   L-carnitine [mitochondria] + tridecanoylcarnitine [cytosol] -> L-carnitine [cytosol] + tridecanoylcarnitine [mitochondria]
   Genes: SLC25A20

51. HMR_2616
   L-carnitine [cytosol] + tetradecenoylcarnitine(7) [mitochondria] -> L-carnitine [mitochondria] + tetradecenoylcarnitine(7) [cytosol]
   Genes: SLC25A20

52. (reversible)
   L-carnitine [mitochondria] + tetradecanoylcarnitine [cytosol] -> L-carnitine [cytosol] + tetradecanoylcarnitine [mitochondria]
   Genes: SLC25A20

53. HMR 2621
   L-carnitine [cytosol] + tetradecenoylcarnitine(9) [mitochondria] -> L-carnitine [mitochondria] + tetradecenoylcarnitine(9) [cytosol]
   Genes: SLC25A20

54. (reversible)
   L-carnitine [mitochondria] + tetradecenoylcarnitine(5) [cytosol] -> L-carnitine [cytosol] + tetradecenoylcarnitine(5) [mitochondria]
   Genes: SLC25A20

55. HMR 2624
   L-carnitine [cytosol] + pentadecanoylcarnitine [mitochondria] -> L-carnitine [mitochondria] + pentadecanoylcarnitine [cytosol]
   Genes: SLC25A20

56. (reversible)
   L-carnitine [mitochondria] + tetradecenoylcarnitine(7) [cytosol] -> L-carnitine [cytosol] + tetradecenoylcarnitine(7) [mitochondria]
   Genes: SLC25A20

57. HMR_2629
   L-carnitine [cytosol] + L-palmitoylcarnitine [mitochondria] -> L-carnitine [mitochondria] + L-palmitoylcarnitine [cytosol]
   Genes: SLC25A20

58. (reversible)
   L-carnitine [mitochondria] + tetradecenoylcarnitine(9) [cytosol] -> L-carnitine [cytosol] + tetradecenoylcarnitine(9) [mitochondria]
   Genes: SLC25A20

59. HMR 2634
   hexadecenoylcarnitine(9) [mitochondria] + L-carnitine [cytosol] -> hexadecenoylcarnitine(9) [cytosol] + L-carnitine [mitochondria]
   Genes: SLC25A20

60. (reversible)
   hexadecenoylcarnitine(9) [cytosol] + L-carnitine [mitochondria] -> hexadecenoylcarnitine(9) [mitochondria] + L-carnitine [cytosol]
   Genes: SLC25A20

61. (reversible) (arm)
   CoA + hexadecenoylcarnitine(9) -> pmet_HMR_2635_REV  (mitochondria)
   Genes: CRAT or CPT2

62. (reversible) (No1)
   7.215e-06 prot_P43155 [extracellular] + pmet_HMR_2635_REV [mitochondria] -> 7-hexadecenoyl-CoA [mitochondria] + L-carnitine [mitochondria]
   Genes: CRAT

63. (arm)
   7-hexadecenoyl-CoA + L-carnitine -> pmet_HMR_2635  (mitochondria)
   Genes: CRAT or CPT2

64. (No1)
   7.215e-06 prot_P43155 [extracellular] + pmet_HMR_2635 [mitochondria] -> CoA [mitochondria] + hexadecenoylcarnitine(9) [mitochondria]
   Genes: CRAT

65. (No2)
   0.0057438 prot_P23786 [extracellular] + pmet_HMR_2635 [mitochondria] -> CoA [mitochondria] + hexadecenoylcarnitine(9) [mitochondria]
   Genes: CPT2

66. (reversible)
   L-carnitine [mitochondria] + pentadecanoylcarnitine [cytosol] -> L-carnitine [cytosol] + pentadecanoylcarnitine [mitochondria]
   Genes: SLC25A20

67. HMR_2638
   L-carnitine [cytosol] + palmitoleoyl-carnitine [mitochondria] -> L-carnitine [mitochondria] + palmitoleoyl-carnitine [cytosol]
   Genes: SLC25A20

68. (reversible)
   L-carnitine [mitochondria] + L-palmitoylcarnitine [cytosol] -> L-carnitine [cytosol] + L-palmitoylcarnitine [mitochondria]
   Genes: SLC25A20

69. HMR 2644
   heptadecanoylcarnitine [mitochondria] + L-carnitine [cytosol] -> heptadecanoylcarnitine [cytosol] + L-carnitine [mitochondria]
   Genes: SLC25A20

70. (reversible)
   heptadecanoylcarnitine [cytosol] + L-carnitine [mitochondria] -> heptadecanoylcarnitine [mitochondria] + L-carnitine [cytosol]
   Genes: SLC25A20

71. (arm)
   CoA + heptadecanoylcarnitine -> pmet_HMR_2646  (mitochondria)
   Genes: CRAT or CPT2

72. (No1)
   7.215e-06 prot_P43155 [extracellular] + pmet_HMR_2646 [mitochondria] -> heptadecanoyl-CoA [mitochondria] + L-carnitine [mitochondria]
   Genes: CRAT

73. (reversible) (arm)
   heptadecanoyl-CoA + L-carnitine -> pmet_HMR_2646_REV  (mitochondria)
   Genes: CRAT or CPT2

74. (reversible) (No1)
   7.215e-06 prot_P43155 [extracellular] + pmet_HMR_2646_REV [mitochondria] -> CoA [mitochondria] + heptadecanoylcarnitine [mitochondria]
   Genes: CRAT

75. (reversible) (No2)
   0.0057438 prot_P23786 [extracellular] + pmet_HMR_2646_REV [mitochondria] -> CoA [mitochondria] + heptadecanoylcarnitine [mitochondria]
   Genes: CPT2

76. (reversible)
   L-carnitine [mitochondria] + palmitoleoyl-carnitine [cytosol] -> L-carnitine [cytosol] + palmitoleoyl-carnitine [mitochondria]
   Genes: SLC25A20

77. HMR 2649
   heptadecenoylcarnitine(7) [mitochondria] + L-carnitine [cytosol] -> heptadecenoylcarnitine(7) [cytosol] + L-carnitine [mitochondria]
   Genes: SLC25A20

78. (reversible)
   heptadecenoylcarnitine(7) [cytosol] + L-carnitine [mitochondria] -> heptadecenoylcarnitine(7) [mitochondria] + L-carnitine [cytosol]
   Genes: SLC25A20

79. (reversible) (arm)
   CoA + heptadecenoylcarnitine(7) -> pmet_HMR_2650_REV  (mitochondria)
   Genes: CRAT or CPT2

80. (reversible) (No1)
   7.215e-06 prot_P43155 [extracellular] + pmet_HMR_2650_REV [mitochondria] -> (10Z)-heptadecenoyl-CoA [mitochondria] + L-carnitine [mitochondria]
   Genes: CRAT

81. (arm)
   (10Z)-heptadecenoyl-CoA + L-carnitine -> pmet_HMR_2650  (mitochondria)
   Genes: CRAT or CPT2

82. (No1)
   7.215e-06 prot_P43155 [extracellular] + pmet_HMR_2650 [mitochondria] -> CoA [mitochondria] + heptadecenoylcarnitine(7) [mitochondria]
   Genes: CRAT

83. (No2)
   0.0057438 prot_P23786 [extracellular] + pmet_HMR_2650 [mitochondria] -> CoA [mitochondria] + heptadecenoylcarnitine(7) [mitochondria]
   Genes: CPT2

84. (reversible)
   heptadecenoylcarnitine(8) [cytosol] + L-carnitine [mitochondria] -> heptadecenoylcarnitine(8) [mitochondria] + L-carnitine [cytosol]
   Genes: SLC25A20

85. HMR 2652
   heptadecenoylcarnitine(8) [mitochondria] + L-carnitine [cytosol] -> heptadecenoylcarnitine(8) [cytosol] + L-carnitine [mitochondria]
   Genes: SLC25A20

86. (reversible)
   L-carnitine [mitochondria] + stearoylcarnitine [cytosol] -> L-carnitine [cytosol] + stearoylcarnitine [mitochondria]
   Genes: SLC25A20

87. HMR_2655
   L-carnitine [cytosol] + stearoylcarnitine [mitochondria] -> L-carnitine [mitochondria] + stearoylcarnitine [cytosol]
   Genes: SLC25A20

88. (reversible)
   L-carnitine [mitochondria] + octadecenoylcarnitine(5) [cytosol] -> L-carnitine [cytosol] + octadecenoylcarnitine(5) [mitochondria]
   Genes: SLC25A20

89. HMR_2658
   L-carnitine [cytosol] + octadecenoylcarnitine(5) [mitochondria] -> L-carnitine [mitochondria] + octadecenoylcarnitine(5) [cytosol]
   Genes: SLC25A20

90. (reversible)
   L-carnitine [mitochondria] + octadecenoylcarnitine(7) [cytosol] -> L-carnitine [cytosol] + octadecenoylcarnitine(7) [mitochondria]
   Genes: SLC25A20

91. HMR 2661
   L-carnitine [cytosol] + octadecenoylcarnitine(7) [mitochondria] -> L-carnitine [mitochondria] + octadecenoylcarnitine(7) [cytosol]
   Genes: SLC25A20

92. (reversible)
   L-carnitine [mitochondria] + L-oleoylcarnitine [cytosol] -> L-carnitine [cytosol] + L-oleoylcarnitine [mitochondria]
   Genes: SLC25A20

93. HMR_2664
   L-carnitine [cytosol] + L-oleoylcarnitine [mitochondria] -> L-carnitine [mitochondria] + L-oleoylcarnitine [cytosol]
   Genes: SLC25A20

94. (reversible)
   L-carnitine [mitochondria] + octadecenoylcarnitine(11) [cytosol] -> L-carnitine [cytosol] + octadecenoylcarnitine(11) [mitochondria]
   Genes: SLC25A20

95. HMR 2670
   L-carnitine [cytosol] + octadecenoylcarnitine(11) [mitochondria] -> L-carnitine [mitochondria] + octadecenoylcarnitine(11) [cytosol]
   Genes: SLC25A20

96. (reversible)
   L-carnitine [mitochondria] + nonadecanoylcarnitine [cytosol] -> L-carnitine [cytosol] + nonadecanoylcarnitine [mitochondria]
   Genes: SLC25A20

97. HMR 2676
   L-carnitine [cytosol] + nonadecanoylcarnitine [mitochondria] -> L-carnitine [mitochondria] + nonadecanoylcarnitine [cytosol]
   Genes: SLC25A20

98. (reversible)
   eicosanoylcarnitine [cytosol] + L-carnitine [mitochondria] -> eicosanoylcarnitine [mitochondria] + L-carnitine [cytosol]
   Genes: SLC25A20

99. HMR 2679
   eicosanoylcarnitine [mitochondria] + L-carnitine [cytosol] -> eicosanoylcarnitine [cytosol] + L-carnitine [mitochondria]
   Genes: SLC25A20

100. (reversible)
   eicosenoylcarnitine(7) [cytosol] + L-carnitine [mitochondria] -> eicosenoylcarnitine(7) [mitochondria] + L-carnitine [cytosol]
   Genes: SLC25A20

101. HMR 2682
   eicosenoylcarnitine(7) [mitochondria] + L-carnitine [cytosol] -> eicosenoylcarnitine(7) [cytosol] + L-carnitine [mitochondria]
   Genes: SLC25A20

102. (reversible)
   eicosenoylcarnitine(9) [cytosol] + L-carnitine [mitochondria] -> eicosenoylcarnitine(9) [mitochondria] + L-carnitine [cytosol]
   Genes: SLC25A20

103. HMR 2685
   eicosenoylcarnitine(9) [mitochondria] + L-carnitine [cytosol] -> eicosenoylcarnitine(9) [cytosol] + L-carnitine [mitochondria]
   Genes: SLC25A20

104. (reversible)
   eicosenoylcarnitine(11) [cytosol] + L-carnitine [mitochondria] -> eicosenoylcarnitine(11) [mitochondria] + L-carnitine [cytosol]
   Genes: SLC25A20

105. HMR 2688
   eicosenoylcarnitine(11) [mitochondria] + L-carnitine [cytosol] -> eicosenoylcarnitine(11) [cytosol] + L-carnitine [mitochondria]
   Genes: SLC25A20

106. (reversible)
   heneicosanoylcarnitine [cytosol] + L-carnitine [mitochondria] -> heneicosanoylcarnitine [mitochondria] + L-carnitine [cytosol]
   Genes: SLC25A20

107. HMR 2700
   heneicosanoylcarnitine [mitochondria] + L-carnitine [cytosol] -> heneicosanoylcarnitine [cytosol] + L-carnitine [mitochondria]
   Genes: SLC25A20

108. (reversible)
   docosanoylcarnitine [cytosol] + L-carnitine [mitochondria] -> docosanoylcarnitine [mitochondria] + L-carnitine [cytosol]
   Genes: SLC25A20

109. HMR 2703
   docosanoylcarnitine [mitochondria] + L-carnitine [cytosol] -> docosanoylcarnitine [cytosol] + L-carnitine [mitochondria]
   Genes: SLC25A20

110. (reversible)
   docosenoylcarnitine [cytosol] + L-carnitine [mitochondria] -> docosenoylcarnitine [mitochondria] + L-carnitine [cytosol]
   Genes: SLC25A20

111. HMR 2706
   docosenoylcarnitine [mitochondria] + L-carnitine [cytosol] -> docosenoylcarnitine [cytosol] + L-carnitine [mitochondria]
   Genes: SLC25A20

112. (reversible)
   docosenoylcarnitine(11) [cytosol] + L-carnitine [mitochondria] -> docosenoylcarnitine(11) [mitochondria] + L-carnitine [cytosol]
   Genes: SLC25A20

113. HMR 2709
   docosenoylcarnitine(11) [mitochondria] + L-carnitine [cytosol] -> docosenoylcarnitine(11) [cytosol] + L-carnitine [mitochondria]
   Genes: SLC25A20

114. (reversible)
   L-carnitine [mitochondria] + octadecatrienoylcarnitine [cytosol] -> L-carnitine [cytosol] + octadecatrienoylcarnitine [mitochondria]
   Genes: SLC25A20

115. HMR 2712
   L-carnitine [cytosol] + octadecatrienoylcarnitine [mitochondria] -> L-carnitine [mitochondria] + octadecatrienoylcarnitine [cytosol]
   Genes: SLC25A20

116. (reversible)
   docosahexaenoylcarnitine [cytosol] + L-carnitine [mitochondria] -> docosahexaenoylcarnitine [mitochondria] + L-carnitine [cytosol]
   Genes: SLC25A20

117. HMR 2731
   docosahexaenoylcarnitine [mitochondria] + L-carnitine [cytosol] -> docosahexaenoylcarnitine [cytosol] + L-carnitine [mitochondria]
   Genes: SLC25A20

118. (reversible)
   L-carnitine [mitochondria] + linoleic-carnitine [cytosol] -> L-carnitine [cytosol] + linoleic-carnitine [mitochondria]
   Genes: SLC25A20

119. HMR_2744
   L-carnitine [cytosol] + linoleic-carnitine [mitochondria] -> L-carnitine [mitochondria] + linoleic-carnitine [cytosol]
   Genes: SLC25A20

120. (reversible)
   gamma-linolenoylcarnitine [cytosol] + L-carnitine [mitochondria] -> gamma-linolenoylcarnitine [mitochondria] + L-carnitine [cytosol]
   Genes: SLC25A20

121. HMR_2748
   gamma-linolenoylcarnitine [mitochondria] + L-carnitine [cytosol] -> gamma-linolenoylcarnitine [cytosol] + L-carnitine [mitochondria]
   Genes: SLC25A20

122. (reversible)
   eicosatrienoylcarnitine [cytosol] + L-carnitine [mitochondria] -> eicosatrienoylcarnitine [mitochondria] + L-carnitine [cytosol]
   Genes: SLC25A20

123. HMR 2753
   eicosatrienoylcarnitine [mitochondria] + L-carnitine [cytosol] -> eicosatrienoylcarnitine [cytosol] + L-carnitine [mitochondria]
   Genes: SLC25A20

124. (reversible)
   arachidonyl-carnitine [cytosol] + L-carnitine [mitochondria] -> arachidonyl-carnitine [mitochondria] + L-carnitine [cytosol]
   Genes: SLC25A20

125. HMR 2757
   arachidonyl-carnitine [mitochondria] + L-carnitine [cytosol] -> arachidonyl-carnitine [cytosol] + L-carnitine [mitochondria]
   Genes: SLC25A20

126. (reversible)
   L-carnitine [mitochondria] + ocosatetraenoylcarnitine [cytosol] -> L-carnitine [cytosol] + ocosatetraenoylcarnitine [mitochondria]
   Genes: SLC25A20

127. HMR 2760
   L-carnitine [cytosol] + ocosatetraenoylcarnitine [mitochondria] -> L-carnitine [mitochondria] + ocosatetraenoylcarnitine [cytosol]
   Genes: SLC25A20

128. (reversible)
   eicosadienoylcarnitine [cytosol] + L-carnitine [mitochondria] -> eicosadienoylcarnitine [mitochondria] + L-carnitine [cytosol]
   Genes: SLC25A20

129. HMR 2769
   eicosadienoylcarnitine [mitochondria] + L-carnitine [cytosol] -> eicosadienoylcarnitine [cytosol] + L-carnitine [mitochondria]
   Genes: SLC25A20

130. (arm)
   (9E)-tetradecenoyl-CoA + L-carnitine -> pmet_HMR_2613  (mitochondria)
   Genes: CRAT or CPT2

131. (No1)
   7.215e-06 prot_P43155 [extracellular] + pmet_HMR_2613 [mitochondria] -> CoA [mitochondria] + tetradecenoylcarnitine(5) [mitochondria]
   Genes: CRAT

132. (reversible) (arm)
   CoA + tetradecenoylcarnitine(5) -> pmet_HMR_2613_REV  (mitochondria)
   Genes: CRAT or CPT2

133. (reversible) (No1)
   7.215e-06 prot_P43155 [extracellular] + pmet_HMR_2613_REV [mitochondria] -> (9E)-tetradecenoyl-CoA [mitochondria] + L-carnitine [mitochondria]
   Genes: CRAT

134. (arm)
   (7Z)-tetradecenoyl-CoA + L-carnitine -> pmet_HMR_2618  (mitochondria)
   Genes: CRAT or CPT2

135. (No1)
   7.215e-06 prot_P43155 [extracellular] + pmet_HMR_2618 [mitochondria] -> CoA [mitochondria] + tetradecenoylcarnitine(7) [mitochondria]
   Genes: CRAT

136. (reversible) (arm)
   CoA + tetradecenoylcarnitine(7) -> pmet_HMR_2618_REV  (mitochondria)
   Genes: CRAT or CPT2

137. (reversible) (No1)
   7.215e-06 prot_P43155 [extracellular] + pmet_HMR_2618_REV [mitochondria] -> (7Z)-tetradecenoyl-CoA [mitochondria] + L-carnitine [mitochondria]
   Genes: CRAT

138. (arm)
   5-tetradecenoyl-CoA + L-carnitine -> pmet_HMR_2622  (mitochondria)
   Genes: CRAT or CPT2

139. (No1)
   7.215e-06 prot_P43155 [extracellular] + pmet_HMR_2622 [mitochondria] -> CoA [mitochondria] + tetradecenoylcarnitine(9) [mitochondria]
   Genes: CRAT

140. (reversible) (arm)
   CoA + tetradecenoylcarnitine(9) -> pmet_HMR_2622_REV  (mitochondria)
   Genes: CRAT or CPT2

141. (reversible) (No1)
   7.215e-06 prot_P43155 [extracellular] + pmet_HMR_2622_REV [mitochondria] -> 5-tetradecenoyl-CoA [mitochondria] + L-carnitine [mitochondria]
   Genes: CRAT

142. (arm)
   9-heptadecenoyl-CoA + L-carnitine -> pmet_HMR_2653  (mitochondria)
   Genes: CRAT or CPT2

143. (No1)
   7.215e-06 prot_P43155 [extracellular] + pmet_HMR_2653 [mitochondria] -> CoA [mitochondria] + heptadecenoylcarnitine(8) [mitochondria]
   Genes: CRAT

144. (reversible) (arm)
   CoA + heptadecenoylcarnitine(8) -> pmet_HMR_2653_REV  (mitochondria)
   Genes: CRAT or CPT2

145. (reversible) (No1)
   7.215e-06 prot_P43155 [extracellular] + pmet_HMR_2653_REV [mitochondria] -> 9-heptadecenoyl-CoA [mitochondria] + L-carnitine [mitochondria]
   Genes: CRAT

146. (arm)
   (13Z)-octadecenoyl-CoA + L-carnitine -> pmet_HMR_2659  (mitochondria)
   Genes: CRAT or CPT2

147. (No1)
   7.215e-06 prot_P43155 [extracellular] + pmet_HMR_2659 [mitochondria] -> CoA [mitochondria] + octadecenoylcarnitine(5) [mitochondria]
   Genes: CRAT

148. (reversible) (arm)
   CoA + octadecenoylcarnitine(5) -> pmet_HMR_2659_REV  (mitochondria)
   Genes: CRAT or CPT2

149. (reversible) (No1)
   7.215e-06 prot_P43155 [extracellular] + pmet_HMR_2659_REV [mitochondria] -> (13Z)-octadecenoyl-CoA [mitochondria] + L-carnitine [mitochondria]
   Genes: CRAT

150. (arm)
   (9E)-octadecenoyl-CoA + L-carnitine -> pmet_HMR_2668  (mitochondria)
   Genes: CRAT or CPT2

151. (No1)
   7.215e-06 prot_P43155 [extracellular] + pmet_HMR_2668 [mitochondria] -> (9E)-octadecenoylcarnitine [mitochondria] + CoA [mitochondria]
   Genes: CRAT

152. (reversible) (arm)
   (9E)-octadecenoylcarnitine + CoA -> pmet_HMR_2668_REV  (mitochondria)
   Genes: CRAT or CPT2

153. (reversible) (No1)
   7.215e-06 prot_P43155 [extracellular] + pmet_HMR_2668_REV [mitochondria] -> (9E)-octadecenoyl-CoA [mitochondria] + L-carnitine [mitochondria]
   Genes: CRAT

154. (arm)
   (7Z)-octadecenoyl-CoA + L-carnitine -> pmet_HMR_2671  (mitochondria)
   Genes: CRAT or CPT2

155. (No1)
   7.215e-06 prot_P43155 [extracellular] + pmet_HMR_2671 [mitochondria] -> CoA [mitochondria] + octadecenoylcarnitine(11) [mitochondria]
   Genes: CRAT

156. (reversible) (arm)
   CoA + octadecenoylcarnitine(11) -> pmet_HMR_2671_REV  (mitochondria)
   Genes: CRAT or CPT2

157. (reversible) (No1)
   7.215e-06 prot_P43155 [extracellular] + pmet_HMR_2671_REV [mitochondria] -> (7Z)-octadecenoyl-CoA [mitochondria] + L-carnitine [mitochondria]
   Genes: CRAT

158. (arm)
   (6Z,9Z)-octadecadienoyl-CoA + L-carnitine -> pmet_HMR_2674  (mitochondria)
   Genes: CRAT or CPT2

159. (No1)
   7.215e-06 prot_P43155 [extracellular] + pmet_HMR_2674 [mitochondria] -> (6Z,9Z)-octadecadienoylcarnitine [mitochondria] + CoA [mitochondria]
   Genes: CRAT

160. (reversible) (arm)
   (6Z,9Z)-octadecadienoylcarnitine + CoA -> pmet_HMR_2674_REV  (mitochondria)
   Genes: CRAT or CPT2

161. (reversible) (No1)
   7.215e-06 prot_P43155 [extracellular] + pmet_HMR_2674_REV [mitochondria] -> (6Z,9Z)-octadecadienoyl-CoA [mitochondria] + L-carnitine [mitochondria]
   Genes: CRAT

162. (arm)
   (13Z)-eicosenoyl-CoA + L-carnitine -> pmet_HMR_2683  (mitochondria)
   Genes: CRAT or CPT2

163. (No1)
   7.215e-06 prot_P43155 [extracellular] + pmet_HMR_2683 [mitochondria] -> CoA [mitochondria] + eicosenoylcarnitine(7) [mitochondria]
   Genes: CRAT

164. (reversible) (arm)
   CoA + eicosenoylcarnitine(7) -> pmet_HMR_2683_REV  (mitochondria)
   Genes: CRAT or CPT2

165. (reversible) (No1)
   7.215e-06 prot_P43155 [extracellular] + pmet_HMR_2683_REV [mitochondria] -> (13Z)-eicosenoyl-CoA [mitochondria] + L-carnitine [mitochondria]
   Genes: CRAT

166. (arm)
   (11Z)-eicosenoyl-CoA + L-carnitine -> pmet_HMR_2686  (mitochondria)
   Genes: CRAT or CPT2

167. (No1)
   7.215e-06 prot_P43155 [extracellular] + pmet_HMR_2686 [mitochondria] -> CoA [mitochondria] + eicosenoylcarnitine(9) [mitochondria]
   Genes: CRAT

168. (reversible) (arm)
   CoA + eicosenoylcarnitine(9) -> pmet_HMR_2686_REV  (mitochondria)
   Genes: CRAT or CPT2

169. (reversible) (No1)
   7.215e-06 prot_P43155 [extracellular] + pmet_HMR_2686_REV [mitochondria] -> (11Z)-eicosenoyl-CoA [mitochondria] + L-carnitine [mitochondria]
   Genes: CRAT

170. (arm)
   9-eicosenoyl-CoA + L-carnitine -> pmet_HMR_2689  (mitochondria)
   Genes: CRAT or CPT2

171. (No1)
   7.215e-06 prot_P43155 [extracellular] + pmet_HMR_2689 [mitochondria] -> CoA [mitochondria] + eicosenoylcarnitine(11) [mitochondria]
   Genes: CRAT

172. (reversible) (arm)
   CoA + eicosenoylcarnitine(11) -> pmet_HMR_2689_REV  (mitochondria)
   Genes: CRAT or CPT2

173. (reversible) (No1)
   7.215e-06 prot_P43155 [extracellular] + pmet_HMR_2689_REV [mitochondria] -> 9-eicosenoyl-CoA [mitochondria] + L-carnitine [mitochondria]
   Genes: CRAT

174. (arm)
   (8Z,11Z)-eicosadienoyl-CoA + L-carnitine -> pmet_HMR_2692  (mitochondria)
   Genes: CRAT or CPT2

175. (No1)
   7.215e-06 prot_P43155 [extracellular] + pmet_HMR_2692 [mitochondria] -> (8Z,11Z)-eicosadienoylcarnitine [mitochondria] + CoA [mitochondria]
   Genes: CRAT

176. (reversible) (arm)
   (8Z,11Z)-eicosadienoylcarnitine + CoA -> pmet_HMR_2692_REV  (mitochondria)
   Genes: CRAT or CPT2

177. (reversible) (No1)
   7.215e-06 prot_P43155 [extracellular] + pmet_HMR_2692_REV [mitochondria] -> (8Z,11Z)-eicosadienoyl-CoA [mitochondria] + L-carnitine [mitochondria]
   Genes: CRAT

178. (arm)
   (5Z,8Z,11Z)-eicosatrienoyl-CoA + L-carnitine -> pmet_HMR_2697  (mitochondria)
   Genes: CRAT or CPT2

179. (No1)
   7.215e-06 prot_P43155 [extracellular] + pmet_HMR_2697 [mitochondria] -> (5Z,8Z,11Z)-eicosatrienoylcarnitine [mitochondria] + CoA [mitochondria]
   Genes: CRAT

180. (reversible) (arm)
   (5Z,8Z,11Z)-eicosatrienoylcarnitine + CoA -> pmet_HMR_2697_REV  (mitochondria)
   Genes: CRAT or CPT2

181. (reversible) (No1)
   7.215e-06 prot_P43155 [extracellular] + pmet_HMR_2697_REV [mitochondria] -> (5Z,8Z,11Z)-eicosatrienoyl-CoA [mitochondria] + L-carnitine [mitochondria]
   Genes: CRAT

182. (arm)
   (13Z)-docosenoyl-CoA + L-carnitine -> pmet_HMR_2707  (mitochondria)
   Genes: CRAT or CPT2

183. (No1)
   7.215e-06 prot_P43155 [extracellular] + pmet_HMR_2707 [mitochondria] -> CoA [mitochondria] + docosenoylcarnitine [mitochondria]
   Genes: CRAT

184. (reversible) (arm)
   CoA + docosenoylcarnitine -> pmet_HMR_2707_REV  (mitochondria)
   Genes: CRAT or CPT2

185. (reversible) (No1)
   7.215e-06 prot_P43155 [extracellular] + pmet_HMR_2707_REV [mitochondria] -> (13Z)-docosenoyl-CoA [mitochondria] + L-carnitine [mitochondria]
   Genes: CRAT

186. (arm)
   (11Z)-docosenoyl-CoA + L-carnitine -> pmet_HMR_2710  (mitochondria)
   Genes: CRAT or CPT2

187. (No1)
   7.215e-06 prot_P43155 [extracellular] + pmet_HMR_2710 [mitochondria] -> CoA [mitochondria] + docosenoylcarnitine(11) [mitochondria]
   Genes: CRAT

188. (reversible) (arm)
   CoA + docosenoylcarnitine(11) -> pmet_HMR_2710_REV  (mitochondria)
   Genes: CRAT or CPT2

189. (reversible) (No1)
   7.215e-06 prot_P43155 [extracellular] + pmet_HMR_2710_REV [mitochondria] -> (11Z)-docosenoyl-CoA [mitochondria] + L-carnitine [mitochondria]
   Genes: CRAT

190. (arm)
   (6Z,9Z,12Z,15Z)-octadecatetraenoyl-CoA + L-carnitine -> pmet_HMR_2716  (mitochondria)
   Genes: CRAT or CPT2

191. (No1)
   7.215e-06 prot_P43155 [extracellular] + pmet_HMR_2716 [mitochondria] -> (6Z,9Z,12Z,15Z)-octadecatetraenoylcarnitine [mitochondria] + CoA [mitochondria]
   Genes: CRAT

192. (reversible) (arm)
   (6Z,9Z,12Z,15Z)-octadecatetraenoylcarnitine + CoA -> pmet_HMR_2716_REV  (mitochondria)
   Genes: CRAT or CPT2

193. (reversible) (No1)
   7.215e-06 prot_P43155 [extracellular] + pmet_HMR_2716_REV [mitochondria] -> (6Z,9Z,12Z,15Z)-octadecatetraenoyl-CoA [mitochondria] + L-carnitine [mitochondria]
   Genes: CRAT

194. (arm)
   (8Z,11Z,14Z,17Z)-eicosatetraenoyl-CoA + L-carnitine -> pmet_HMR_2719  (mitochondria)
   Genes: CRAT or CPT2

195. (No1)
   7.215e-06 prot_P43155 [extracellular] + pmet_HMR_2719 [mitochondria] -> (8Z,11Z,14Z,17Z)-eicosatetraenoylcarnitine [mitochondria] + CoA [mitochondria]
   Genes: CRAT

196. (reversible) (arm)
   (8Z,11Z,14Z,17Z)-eicosatetraenoylcarnitine + CoA -> pmet_HMR_2719_REV  (mitochondria)
   Genes: CRAT or CPT2

197. (reversible) (No1)
   7.215e-06 prot_P43155 [extracellular] + pmet_HMR_2719_REV [mitochondria] -> (8Z,11Z,14Z,17Z)-eicosatetraenoyl-CoA [mitochondria] + L-carnitine [mitochondria]
   Genes: CRAT

198. (arm)
   (5Z,8Z,11Z,14Z,17Z)-eicosapentaenoyl-CoA + L-carnitine -> pmet_HMR_2724  (mitochondria)
   Genes: CRAT or CPT2

199. (No1)
   7.215e-06 prot_P43155 [extracellular] + pmet_HMR_2724 [mitochondria] -> (5Z,8Z,11Z,14Z,17Z)-eicosapentaenoylcarnitine [mitochondria] + CoA [mitochondria]
   Genes: CRAT

200. (reversible) (arm)
   (5Z,8Z,11Z,14Z,17Z)-eicosapentaenoylcarnitine + CoA -> pmet_HMR_2724_REV  (mitochondria)
   Genes: CRAT or CPT2

201. (reversible) (No1)
   7.215e-06 prot_P43155 [extracellular] + pmet_HMR_2724_REV [mitochondria] -> (5Z,8Z,11Z,14Z,17Z)-eicosapentaenoyl-CoA [mitochondria] + L-carnitine [mitochondria]
   Genes: CRAT

202. (arm)
   (7Z,10Z,13Z,16Z,19Z)-docosapentaenoyl-CoA + L-carnitine -> pmet_HMR_2729  (mitochondria)
   Genes: CRAT or CPT2

203. (No1)
   7.215e-06 prot_P43155 [extracellular] + pmet_HMR_2729 [mitochondria] -> (7Z,10Z,13Z,16Z,19Z)-docosapentaenoylcarnitine [mitochondria] + CoA [mitochondria]
   Genes: CRAT

204. (reversible) (arm)
   (7Z,10Z,13Z,16Z,19Z)-docosapentaenoylcarnitine + CoA -> pmet_HMR_2729_REV  (mitochondria)
   Genes: CRAT or CPT2

205. (reversible) (No1)
   7.215e-06 prot_P43155 [extracellular] + pmet_HMR_2729_REV [mitochondria] -> (7Z,10Z,13Z,16Z,19Z)-docosapentaenoyl-CoA [mitochondria] + L-carnitine [mitochondria]
   Genes: CRAT

206. (arm)
   (4Z,7Z,10Z,13Z,16Z,19Z)-docosahexaenoyl-CoA + L-carnitine -> pmet_HMR_2732  (mitochondria)
   Genes: CRAT or CPT2

207. (No1)
   7.215e-06 prot_P43155 [extracellular] + pmet_HMR_2732 [mitochondria] -> CoA [mitochondria] + docosahexaenoylcarnitine [mitochondria]
   Genes: CRAT

208. (reversible) (arm)
   CoA + docosahexaenoylcarnitine -> pmet_HMR_2732_REV  (mitochondria)
   Genes: CRAT or CPT2

209. (reversible) (No1)
   7.215e-06 prot_P43155 [extracellular] + pmet_HMR_2732_REV [mitochondria] -> (4Z,7Z,10Z,13Z,16Z,19Z)-docosahexaenoyl-CoA [mitochondria] + L-carnitine [mitochondria]
   Genes: CRAT

210. (arm)
   (11Z,14Z,17Z)-eicosatrienoyl-CoA + L-carnitine -> pmet_HMR_2735  (mitochondria)
   Genes: CRAT or CPT2

211. (No1)
   7.215e-06 prot_P43155 [extracellular] + pmet_HMR_2735 [mitochondria] -> (11Z,14Z,17Z)-eicosatrienoylcarnitine [mitochondria] + CoA [mitochondria]
   Genes: CRAT

212. (reversible) (arm)
   (11Z,14Z,17Z)-eicosatrienoylcarnitine + CoA -> pmet_HMR_2735_REV  (mitochondria)
   Genes: CRAT or CPT2

Subsystem: Carnitine shuttle (mitochondrial)